Yersinia_pestis_Pestoides_F_SEED_model (yw595/SEED): LOS core oligosaccharide biosynthesis
Organism: Yersinia pestis Pestoides F
5 reactions and 5 genes.

1. sedoheptulose 7-phosphate isomerase (rxn03917), EC 5.-.-.-
   Sedoheptulose7-phosphate ⇌ D-Glycero-D-manno-heptose7-phosphate  (cytosol)
   Genes: (peg.2844) or (peg.518)

2. D-glycero-D-manno-heptose 7-phosphate kinase (rxn03918), EC 2.7.-.-
   ATP + D-Glycero-D-manno-heptose7-phosphate ⇌ ADP + D-Glycero-D-manno-heptose1-7-bisphosphate  (cytosol)
   Genes: peg.608

3. D-glycero-D-manno-heptose 1,7-bisphosphate phosphatase (rxn03919), EC 3.1.-.-
   H2O + D-Glycero-D-manno-heptose1-7-bisphosphate → Phosphate + H+ + D-Glycero-D-manno-heptose1-phosphate  (cytosol)
   Genes: peg.1702

4. D-glycero-D-manno-hepose 1-phosphate adenyltransferase (rxn03916), EC 2.7.-.-
   ATP + D-Glycero-D-manno-heptose1-phosphate ⇌ PPi + ADP-D-glycero-D-manno-heptose  (cytosol)
   Genes: peg.608

5. ADP-D-glycero-D-manno-heptose 6-epimerase (rxn03511), EC 5.1.3.20
   ADP-D-glycero-D-manno-heptose ⇌ ADP-L-glycero-D-manno-heptose  (cytosol)
   Genes: peg.3765

Genes: peg.608, peg.3765, peg.1702, peg.2844, peg.518